One subsystem of testcomputeFluxSplitsData (opencobra/cobratoolbox), a genome-scale metabolic model of Homo sapiens: 4 reactions and 2 genes.

- Oxygen + L-Cysteine → 2 H+ + 3-Sulfino-L-Alanine in the cytosol. Cysteine Oxidase (EC 1.13.11.20), encoded by CDO1. PMID 14514920.
- Oxygen + 2 H+ + 2 3-Sulfino-L-Alanine → 2 L-Cysteic Acid in the cytosol. Cysteinesulfinic Acid Oxidase (EC 4.1.1.15), no gene assigned. as described in Bender (Nutritional biochmeistry of the vitamins, 2nd edition)  MM
- Oxygen + Cysteamine → H+ + Hypotaurine in the cytosol. Cysteamine:Oxygen Oxidoreductase (EC 1.13.11.19), encoded by ADO. PMID 17153586, 17581819, 3657558.
- Oxygen + 2 Hypotaurine → 2 Taurine in the cytosol. Hypotaurine Oxidase, no gene assigned. PMID 15189131. SAB mechanism follows uncertain information in PMID 15189131

Subsystem: Taurine and hypotaurine metabolism